Cardiolipin Biosynthesis CL(20:3(11Z,14Z,17Z)/18:2(9Z,12Z)/22:5(4Z,7Z,10Z,13Z,16Z)/20:5(5Z,8Z,11Z,14Z,17Z)) (SMP0324798)

Organism: Mus musculus
Category: Metabolite Pathway / Metabolic

Summary
Cardiolipin (CL) is an important component of the inner mitochondrial membrane where it constitutes about 20% of the total lipid composition. It is essential for the optimal function of numerous enzymes that are involved in mitochondrial energy metabolism (Wikipedia). Cardiolipin biosynthesis occurs mainly in the mitochondria, but there also exists an alternative synthesis route for CDP-diacylglycerol that takes place in the endoplasmic reticulum. This second route may supplement this pathway. All membrane-localized enzymes are coloured dark green in the image. First, dihydroxyacetone phosphate (or glycerone phosphate) from glycolysis is used by the cytosolic enzyme glycerol-3-phosphate dehydrogenase [NAD(+)] to synthesize sn-glycerol 3-phosphate. Second, the mitochondrial outer membrane enzyme glycerol-3-phosphate acyltransferase esterifies an acyl-group to the sn-1 position of sn-glycerol 3-phosphate to form 1-acyl-sn-glycerol 3-phosphate (lysophosphatidic acid or LPA). Third, the enzyme 1-acyl-sn-glycerol-3-phosphate acyltransferase converts LPA into phosphatidic acid (PA or 1,2-diacyl-sn-glycerol 3-phosphate) by esterifying an acyl-group to the sn-2 position of the glycerol backbone. PA is then transferred to the inner mitochondrial membrane to continue cardiolipin synthesis. Fourth, magnesium-dependent phosphatidate cytidylyltransferase catalyzes the conversion of PA into CDP-diacylglycerol. Fifth, CDP-diacylglycerol--glycerol-3-phosphate 3-phosphatidyltransferase synthesizes phosphatidylglycerophosphate (PGP). Sixth, phosphatidylglycerophosphatase and protein-tyrosine phosphatase dephosphorylates PGP to form phosphatidylglycerol (PG). Last, cardiolipin synthase catalyzes the synthesis of cardiolipin by transferring a phosphatidyl group from a second CDP-diacylglycerol to PG. It requires a divalent metal cation cofactor.

Proteins
Glycerol-3-phosphate dehydrogenase [NAD(+)], cytoplasmic (Gpd1, P13707); Glycerol-3-phosphate dehydrogenase [NAD(+)], cytoplasmic (Gpd1, Q5DTS5); 1-Acyl-sn-glycerol-3-phosphate acyltransferase epsilon (Agpat5, Q9D1E8); 1-acyl-sn-glycerol-3-phosphate acyltransferase epsilon (Agpat5, Q8CGN6); Phosphatidate cytidylyltransferase 2 (Cds2, Q99L43); Phosphatidate cytidylyltransferase 2 (Cds2, Q6NSU1); CDP-diacylglycerol--glycerol-3-phosphate 3-phosphatidyltransferase, mitochondrial (Pgs1, Q8BHF7); CDP-diacylglycerol--glycerol-3-phosphate 3-phosphatidyltransferase, mitochondrial (Pgs1, Q8R4R7); Phosphatidylglycerophosphatase and protein-tyrosine phosphatase 1 (Ptpmt1, Q66GT5); Phosphatidylglycerophosphatase and protein-tyrosine phosphatase 1 (Ptpmt1, Q9D622); Glycerol-3-phosphate acyltransferase; Cardiolipin synthase

Genes in the diagram
Gpam, Crls1

Metabolites
Coenzyme A; Cytidine monophosphate; Cytidine triphosphate; Dihydroxyacetone phosphate; Eicosatrienoyl-CoA; Glycerol 3-phosphate; Hydrogen Ion; Linoleoyl-CoA; NAD; NADH; PG(16:0/16:0); Phosphate; Pyrophosphate; Water

Reactions among these elements
1. Dihydroxyacetone phosphate + NADH => Glycerol 3-phosphate + NAD; catalyst: Glycerol-3-phosphate dehydrogenase [NAD(+)], cytoplasmic (Gpd1)

References
PMID 3027100, PMID 3755721, PMID 3015943, PMID 1721057, PMID 16682971, PMID 16141072